Sulfur cycle - Mycolicibacterium holsaticum
KEGG pathway mhol01320
Organism: Mycolicibacterium holsaticum (Prokaryotes > Bacteria > Actinomycetota > Mycolicibacterium)
Projected from a reference pathway through KEGG orthologs, so not all of it need apply to this organism.
Only part of this genome's gene assignments is listed here.
Class: Pathway map

Sulfur is one of the six most common chemical elements CHNOPS that constitute living organisms. This map shows a biogeochemical cycle of sulfur compounds and how different microorganisms are responsible for chemical transformations under different environments including atmospheric, hydrospheric and lithospheric environments. Details of chemical reactions and responsible enzymes are shown in map00920 for Sulfur metabolism. Here chemical transformations are represented by KEGG modules, including sulfur reduction from elemental sulfur to hydrogen sulfide by sulfur-reducing bacteria and archaea, sulfide oxidation from hydrogen sulfide to elemental sulfur by sulfur-oxidizing phototrophs, sulfur oxidataion from thiosulfate to sulfate by sulfur-oxidizing chemotrophs, dissimilatory sulfate reduction by sulfate-reducing bacteria and archaea, and assimilatory sulfate reduction by both prokaryotes and eukaryotes excluding animals.

Assimilatory sulfate reduction, sulfate => H2S (module M00176, complete in this genome):
1) Sulfate => Adenylyl sulfate. ATP + Sulfate <=> Diphosphate + Adenylyl sulfate (R00529, EC 2.7.7.4). Catalysed by bifunctional enzyme CysN/CysC: cysC (K3U96_07265); sulfate adenylyltransferase subunit 2: cysD (K3U96_07260).
2) Adenylyl sulfate => 3'-Phosphoadenylyl sulfate. ATP + Adenylyl sulfate <=> ADP + 3'-Phosphoadenylyl sulfate (R00509, EC 2.7.1.25). Catalysed by bifunctional enzyme CysN/CysC: cysC.
3) 3'-Phosphoadenylyl sulfate => Sulfite. Reaction R02021.
4) Sulfite => Hydrogen sulfide. Reaction R00858 or R00859.

Modules complete in this genome:
Cysteine biosynthesis, serine => cysteine (M00021)
Assimilatory sulfate reduction, sulfate => H2S (M00176)
